One subsystem of AGORA2 Streptococcus agalactiae GB00112, a genome-scale metabolic model of Streptococcus agalactiae GB00112, version 2.01: 4 reactions and 3 genes.

1. Dimethylallyltranstransferase, EC 2.5.1.1
   Dimethylallyl diphosphate + Isopentenyl diphosphate → Geranyl diphosphate + Diphosphate  (cytosol)
   Genes: GB112_RS113875 and unknown genes

2. Geranyltranstransferase, EC 2.5.1.10
   Geranyl diphosphate + Isopentenyl diphosphate → Farnesyl diphosphate + Diphosphate  (cytosol)
   Genes: (unknown gene and GB112_RS113875 and unknown genes or GB112_RS113875

3. Farnesyltranstransferase, EC 2.5.1.29
   Farnesyl diphosphate + Isopentenyl diphosphate → 2-trans,6-trans,10-trans-geranylgeranyl diphosphate(3-) + Diphosphate  (cytosol)
   Genes: GB112_RS112210

4. Farnesyltranstransferase (Trans, Trans, Cis-Geranylgeranyl Diphosphate-Generating), EC 2.5.1.-
   Farnesyl diphosphate + Isopentenyl diphosphate → Diphosphate + trans,trans,cis-Geranylgeranyl diphosphate  (cytosol)
   Genes: GB112_RS116210

Subsystem: Cholesterol metabolism